E. coli iJR904 (bioasp/meneco-pp): Oxidative Phosphorylation
Organism: an organism or community that the file does not name
25 reactions.
The model file names no subsystems; reactions are grouped by the subsystem or pathway that their identifiers have in BiGG, VMH, KEGG or MetaCyc, so a group may be only a fragment of its pathway.

reaction | equation | compartment | EC | gene rule | PMID
Carnityl-CoA dehydratse | L-Carnitinyl-CoA <=> H2O + Crotonobetainyl-CoA | cytosol | 4.2.1.149 | - | -
Cytochrome oxidase bd (ubiquinol-8: 2 protons) | 2 H+ [cytosol] + 0.5 O2 [cytosol] + Ubiquinol-8 [cytosol] => 2 H+ [extraorganism] + H2O [cytosol] + Ubiquinone-8 [cytosol] | several | - | - | -
Cytochrome oxidase bo3 (ubiquinol-8: 2.5 protons) | 2.5 H+ [cytosol] + 0.5 O2 [cytosol] + Ubiquinol-8 [cytosol] => 2.5 H+ [extraorganism] + H2O [cytosol] + Ubiquinone-8 [cytosol] | several | - | - | -
Formate dehydrogenase (quinone-8: 2 protons) | Formate [cytosol] + 3 H+ [cytosol] + Ubiquinone-8 [cytosol] => CO2 [cytosol] + 2 H+ [extraorganism] + Ubiquinol-8 [cytosol] | several | 1.2.2.1 | - | -
Glucose dehydrogenase (ubiquinone-8 as acceptor) | glc-D [extraorganism] + H2O [extraorganism] + Ubiquinone-8 [cytosol] => H+ [extraorganism] + D-Gluconate [extraorganism] + Ubiquinol-8 [cytosol] | several | - | - | -
D-lactate dehydrogenase | lac-D + Ubiquinone-8 => Pyruvate + Ubiquinol-8 | cytosol | - | - | -
NADH dehydrogenase (ubiquinone-8 ) | H+ + NADH + Ubiquinone-8 => NAD+ + Ubiquinol-8 | cytosol | - | - | -
Nitrate reductase (Ubiquinol-8) | 2 H+ [cytosol] + Nitrate [cytosol] + Ubiquinol-8 [cytosol] => Nitrite [cytosol] + 2 H+ [extraorganism] + H2O [cytosol] + Ubiquinone-8 [cytosol] | several | - | - | -
Nitrite Reductase (NADH) | 5 H+ + 3 NADH + Nitrite => 2 H2O + Ammonium + 3 NAD+ | cytosol | 1.7.1.15, 1.7.1.4 | - | -
Succinate dehyrdogenase | FADH2 + Ubiquinone-8 <=> FAD + Ubiquinol-8 | cytosol | - | - | -
NAD(P) transhydrogenase | 2 H+ [extraorganism] + NADH [cytosol] + NADP+ [cytosol] => 2 H+ [cytosol] + NADPH [cytosol] + NAD+ [cytosol] | several | 1.6.1.1 | - | -
Dimethyl sulfoxide reductase (Menaquinol 8) | Dimethyl sulfoxide + Menaquinol 8 => Dimethyl sulfide + Menaquinone 8 + H2O | cytosol | - | - | -
Formate Dehydrogenase (menaquinone-8: 2 protons) | Formate [cytosol] + 3 H+ [cytosol] + Menaquinone 8 [cytosol] => CO2 [cytosol] + 2 H+ [extraorganism] + Menaquinol 8 [cytosol] | several | 1.2.2.1 | - | -
Dimethyl sulfoxide reductase (Menaquinol 8) | Dimethyl sulfoxide [extraorganism] + Menaquinol 8 [cytosol] => Menaquinone 8 [cytosol] + Dimethyl sulfide [extraorganism] + H2O [extraorganism] | several | - | - | -
Glycerol-3-phosphate dehydrogenase (menaquinone-8) | Glycerol 3-phosphate + Menaquinone 8 => Menaquinol 8 + Dihydroxyacetone phosphate | cytosol | - | - | -
Trimethylamine N-oxide reductase (menaquinol 8) | H+ + Menaquinol 8 + Trimethylamine N-oxide => Menaquinone 8 + H2O + Trimethylamine | cytosol | - | - | -
L-Lactate dehydrogenase (menaquinone) | lac-L + Menaquinone 8 => Pyruvate + Menaquinol 8 | cytosol | 1.1.2.3 | - | -
NADH dehydrogenase (menaquinone-8 & 2 protons) | 3 H+ [cytosol] + Menaquinone 8 [cytosol] + NADH [cytosol] => 2 H+ [extraorganism] + Menaquinol 8 [cytosol] + NAD+ [cytosol] | several | 1.6.5.3 | - | -
Dimethyl sulfoxide reductase (Demethylmenaquinol 8) | 2-Demethylmenaquinol 8 + Dimethyl sulfoxide => Dimethyl sulfide + H2O + 2-Demethylmenaquinone 8 | cytosol | - | - | -
Glycerol-3-phosphate dehydrogenase (demethylmenaquinone-8) | 2-Demethylmenaquinone 8 + Glycerol 3-phosphate => 2-Demethylmenaquinol 8 + Dihydroxyacetone phosphate | cytosol | 1.1.99.5 | - | -
Dimethyl sulfoxide reductase (Demethylmenaquinol 8) | 2-Demethylmenaquinol 8 [cytosol] + Dimethyl sulfoxide [extraorganism] => Dimethyl sulfide [extraorganism] + 2-Demethylmenaquinone 8 [cytosol] + H2O [extraorganism] | several | - | - | -
NADH dehydrogenase (demethylmenaquinone-8 & 2.8 protons) | 2-Demethylmenaquinone 8 [cytosol] + 3.8 H+ [cytosol] + NADH [cytosol] => 2-Demethylmenaquinol 8 [cytosol] + 2.8 H+ [extraorganism] + NAD+ [cytosol] | several | 1.6.5.3 | - | -
Trimethylamine N-oxide reductase (demethylmenaquinol 8) | 2-Demethylmenaquinol 8 + H+ + Trimethylamine N-oxide => H2O + Trimethylamine + 2-Demethylmenaquinone 8 | cytosol | - | - | -
NADH dehydrogenase (demethylmenaquinone-8 & 0 protons) | 2-Demethylmenaquinone 8 + H+ + NADH => 2-Demethylmenaquinol 8 + NAD+ | cytosol | - | - | -
Trimethylamine N-oxide reductase (demethylmenaquinol 8) | 2-Demethylmenaquinol 8 [cytosol] + H+ [extraorganism] + Trimethylamine N-oxide [extraorganism] => Trimethylamine [extraorganism] + 2-Demethylmenaquinone 8 [cytosol] + H2O [extraorganism] | several | - | - | -